One subsystem of AGORA2 Staphylococcus aureus subsp aureus ED98, a genome-scale metabolic model of Staphylococcus aureus subsp aureus ED98, version 2.01: 11 reactions and 10 genes.

- apoprotein + CoA → acyl carrier protein + H+ + adenosine 3,5-bismonophosphate(4-) in the cytosol. acyl-carrier protein synthase (EC 2.7.8.7), encoded by SAAV_RS10955.
- 3-methyl-2-oxobutanoate + H2O + 5,10-Methylenetetrahydrofolate → 2-Dehydropantoate + 5,6,7,8-Tetrahydrofolate in the cytosol. 3-methyl-2-oxobutanoate hydroxymethyltransferase (EC 2.1.2.11), encoded by 681288.4.2631.peg.
- 2-Dehydropantoate + H+ + NADPH → NADP+ + (R)-Pantoate in the cytosol. 2-dehydropantoate 2-reductase (EC 1.1.1.169), encoded by 681288.4.2472.peg or 681288.4.2632.peg.
- beta-alanine + ATP + (R)-Pantoate → AMP + H+ + (R)-Pantothenate + Diphosphate in the cytosol. pantothenate synthase (EC 6.3.2.1), encoded by 681288.4.2630.peg.
- ATP + (R)-Pantothenate → D-4-Phosphopantothenate + ADP + H+ in the cytosol. Pantothenate Kinase (EC 2.7.1.33), encoded by 681288.4.2149_8.peg.
- D-4-Phosphopantothenate + ATP + L-cysteine → N-((R)-4-Phosphopantothenoyl)-L-cysteine + AMP + H+ + Diphosphate in the cytosol. Phosphopantothenate-Cysteine Ligase (EC 6.3.2.-, 6.3.2.5), encoded by SAAV_RS06100.
- N-((R)-4-Phosphopantothenoyl)-L-cysteine + H+ → CO2 + Pantetheine 4-phosphate in the cytosol. Phosphopantothenoylcysteine Decarboxylase (EC 4.1.1.36), encoded by 681288.4.1188.peg.
- ATP + H+ + Pantetheine 4-phosphate → Dephospho-CoA + Diphosphate in the cytosol. Phosphopantetheine Adenylyltransferase (Ec 2.7.7.3), encoded by 681288.4.1095_15.peg.
- ATP + Dephospho-CoA → ADP + CoA + H+ in the cytosol. Dephospho Coenzyme A Kinase (EC 2.7.1.24), encoded by 681288.4.1681_12.peg.
- ATP + pantetheine ⇌ ADP + H+ + Pantetheine 4-phosphate in the cytosol. ATP:Pantothenate 4-Phosphotransferase (EC 2.7.1.33), encoded by 681288.4.2149_8.peg.
- D-4-Phosphopantothenate + CTP + L-cysteine → N-((R)-4-Phosphopantothenoyl)-L-cysteine + CMP + H+ + Diphosphate in the cytosol. (R)-4-Phosphopantothenate:L-Cysteine Ligase Ec:6.3.2.5, encoded by 681288.4.1188.peg.

Subsystem: CoA synthesis